Escherichia_coli_K12_SEED_model (Dordt-Statistics-Research/Bacterial-Code): Alanine and Aspartate Metabolism
Organism: Escherichia coli K-12
9 reactions and 12 genes.
The model file names no subsystems; reactions are grouped by the subsystem or pathway that their identifiers have in BiGG, VMH, KEGG or MetaCyc, so a group may be only a fragment of its pathway.

1. L Alanine racemase, EC 5.1.1.1
   L-Alanine <-> D-Alanine  (cytosol_0)
   Genes: fig|83333.1.peg.1176 or fig|83333.1.peg.3963

2. D Amino acid dehydrogenase, EC 1.4.99.1
   FAD + D-Alanine + H2O -> Pyruvate + NH3 + FADH2  (cytosol_0)
   Genes: fig|83333.1.peg.1175

3. L Alanine 2 oxoglutarate aminotransferase, EC 2.6.1.2
   2-Oxoglutarate + L-Alanine <-> L-Glutamate + Pyruvate  (cytosol_0)
   Genes: fig|83333.1.peg.2264 or fig|83333.1.peg.2352

4. L Aspartate 2 oxoglutarate aminotransferase, EC 2.6.1.1
   2-Oxoglutarate + L-Aspartate <-> L-Glutamate + Oxaloacetate  (cytosol_0)
   Genes: fig|83333.1.peg.913

5. CustomReaction, EC 3.5.1.1, 3.5.1.38, 3.5.5.4
   H2O + L-Asparagine -> NH3 + L-Aspartate  (periplasm)
   Genes: fig|83333.1.peg.2908

6. L Asparagine amidohydrolase, EC 3.5.1.38
   L-Asparagine + H2O -> NH3 + L-Aspartate  (cytosol_0)
   Genes: fig|83333.1.peg.1750 or fig|83333.1.peg.814

7. L aspartate L glutamine amido ligase AMP forming, EC 6.3.5.4
   L-Glutamine + H2O + ATP + L-Aspartate -> L-Glutamate + L-Asparagine + AMP + PPi + H+  (cytosol_0)
   Genes: fig|83333.1.peg.664

8. L Aspartate ammonia ligase AMP forming, EC 6.3.1.1
   NH3 + L-Aspartate + ATP -> L-Asparagine + AMP + PPi + H+  (cytosol_0)
   Genes: fig|83333.1.peg.3681

9. L Aspartate ammonia lyase, EC 4.3.1.1
   L-Aspartate -> NH3 + Fumarate  (cytosol_0)
   Genes: fig|83333.1.peg.4050